MLST in Yersinia pestis Pestoides F
Subsystem of Yersinia_pestis_Pestoides_F_SEED_model (yw595/SEED), a genome-scale metabolic model of Yersinia pestis Pestoides F. It holds 4 reactions and 4 genes.

1. Acetyl-CoA:orthophosphate acetyltransferase, EC 2.3.1.8
   Phosphate + Acetyl-CoA + H+ <=> CoA + Acetylphosphate  (cytosol)
   Genes: peg.2009

2. ATP:(d)GMP phosphotransferase, EC 2.7.4.8
   ATP + dGMP <=> ADP + dGDP  (cytosol)
   Genes: (peg.3222) or (peg.3783)

3. ATP:(d)GMP phosphotransferase, EC 2.7.4.8
   ATP + GMP <=> ADP + GDP  (cytosol)
   Genes: (peg.3222) or (peg.3783)

4. D-Glyceraldehyde-3-phosphate ketol-isomerase, EC 5.3.1.1
   Glyceraldehyde3-phosphate <=> Glycerone-phosphate  (cytosol)
   Genes: peg.3738

Genes: peg.2009, peg.3222, peg.3783, peg.3738